Cardiolipin Biosynthesis CL(20:2(11Z,14Z)/18:2(9Z,12Z)/16:0/20:4(5Z,8Z,11Z,14Z)) (SMP0703331)

Organism: Rattus norvegicus
Category: Metabolite Pathway / Metabolic
Propagated by homology from SMP0242501

Description:
Cardiolipin (CL) is an important component of the inner mitochondrial membrane where it constitutes about 20% of the total lipid composition. It is essential for the optimal function of numerous enzymes that are involved in mitochondrial energy metabolism (Wikipedia). Cardiolipin biosynthesis occurs mainly in the mitochondria, but there also exists an alternative synthesis route for CDP-diacylglycerol that takes place in the endoplasmic reticulum. This second route may supplement this pathway. All membrane-localized enzymes are coloured dark green in the image. First, dihydroxyacetone phosphate (or glycerone phosphate) from glycolysis is used by the cytosolic enzyme glycerol-3-phosphate dehydrogenase [NAD(+)] to synthesize sn-glycerol 3-phosphate. Second, the mitochondrial outer membrane enzyme glycerol-3-phosphate acyltransferase esterifies an acyl-group to the sn-1 position of sn-glycerol 3-phosphate to form 1-acyl-sn-glycerol 3-phosphate (lysophosphatidic acid or LPA). Third, the enzyme 1-acyl-sn-glycerol-3-phosphate acyltransferase converts LPA into phosphatidic acid (PA or 1,2-diacyl-sn-glycerol 3-phosphate) by esterifying an acyl-group to the sn-2 position of the glycerol backbone. PA is then transferred to the inner mitochondrial membrane to continue cardiolipin synthesis. Fourth, magnesium-dependent phosphatidate cytidylyltransferase catalyzes the conversion of PA into CDP-diacylglycerol. Fifth, CDP-diacylglycerol--glycerol-3-phosphate 3-phosphatidyltransferase synthesizes phosphatidylglycerophosphate (PGP). Sixth, phosphatidylglycerophosphatase and protein-tyrosine phosphatase dephosphorylates PGP to form phosphatidylglycerol (PG). Last, cardiolipin synthase catalyzes the synthesis of cardiolipin by transferring a phosphatidyl group from a second CDP-diacylglycerol to PG. It requires a divalent metal cation cofactor.

References:
PMID 15057822, PMID 22673903, PMID 15489334, PMID 15632090